Glycerol and Glycerol-3-phosphate Uptake and Utilization in Anaplasma marginale str. St. Maries
Subsystem of Anaplasma marginale str. St. Maries SEED model (ModelSEED/ProjectNotebooks), a genome-scale metabolic model of Anaplasma marginale str. St. Maries. It holds 3 reactions and 2 genes.

1. Glycerol:NAD+ oxidoreductase (rxn00762), EC 1.1.1.6
   NAD + Glycerol <=> NADH + H+ + Glycerone  (cytosol)
   Genes: peg.790

2. sn-Glycerol-3-phosphate:NADP+ 2-oxidoreductase (rxn00612), EC 1.1.1.94
   NADP + Glycerol-3-phosphate <=> NADPH + H+ + Glycerone-phosphate  (cytosol)
   Genes: peg.707

3. sn-Glycerol-3-phosphate:NAD+ 2-oxidoreductase (rxn00611), EC 1.1.1.8
   NAD + Glycerol-3-phosphate <=> NADH + H+ + Glycerone-phosphate  (cytosol)
   Genes: peg.707

Genes: peg.790, peg.707